output (mishakula-group/BioEMMA_article): glycogen biosynthesis I (from ADP-D-Glucose)
Organism: an organism or community that the file does not name
10 reactions and 6 genes.

- ATP + Glucose-1-phosphate <-> PPi + ADPglucose in the cytosol. ATP:alpha-D-glucose-1-phosphate adenylyltransferase (EC 2.7.7.27), encoded by BJKHBEAE_02678.
- ADPglucose + glycogen(n-1) -> ADP + Glycogen in the cytosol. glycogen synthase (ADPGlc) (EC 2.4.1.21), encoded by BJKHBEAE_02679.
- Amylose <-> Glycogen in the cytosol. 1,4-alpha-glucan branching enzyme (EC 2.4.1.18), encoded by BJKHBEAE_02676.
- Glucose-1-phosphate <-> D-glucose-6-phosphate in the cytosol. alpha-D-Glucose 1-phosphate 1,6-phosphomutase (EC 5.4.2.2), encoded by BJKHBEAE_03280 or BJKHBEAE_03732.
- Ribose 1-phosphate <-> ribose-5-phosphate in the cytosol. D-Ribose 1,5-phosphomutase (EC 5.4.2.2), encoded by BJKHBEAE_02290 or BJKHBEAE_03280 or BJKHBEAE_03732.
- alpha-D-Hexose 1-phosphate <-> alpha-D-Hexose 6-phosphate in the cytosol. alpha-D-Hexose 1-phosphate 1,6-phosphomutase (EC 5.4.2.2), encoded by BJKHBEAE_03280 or BJKHBEAE_03732.
- branching glycogen -> Glycogen in the cytosol. 1,4-alpha-glucan branching enzyme (glycogen -> bglycogen) (EC 2.4.1.18), encoded by BJKHBEAE_02676.
- Glucose-1-phosphate <-> beta-D-Glucose 6-phosphate in the cytosol. alpha-D-glucose 1,6-phosphomutase (EC 5.4.2.2), encoded by BJKHBEAE_03280 or BJKHBEAE_03732.
- Ribose 1-phosphate <-> alpha-D-Ribose 5-phosphate in the cytosol. D-Ribose 1,5-phosphomutase (EC 5.4.2.2), encoded by BJKHBEAE_02290 or BJKHBEAE_03280 or BJKHBEAE_03732.
- H2O + 4 ATP + 4 Glucose-1-phosphate -> 4 PPi + 4 ADP + glycogen(n-1) in the cytosol. rxn90051_c0 (EC 2.4.1.21), encoded by BJKHBEAE_02679.